EMBL GEMs Lachnobacterium bovis DSM 14045: Central Metabolism
Organism: Lachnobacterium bovis DSM 14045
6 reactions and 3 genes.
The model file names no subsystems; reactions are grouped by the subsystem or pathway that their identifiers have in BiGG, VMH, KEGG or MetaCyc, so a group may be only a fragment of its pathway.

1. Gamma-hydroxybutyrate dehydrogenase (NADPH), EC 1.1.1.-, 1.1.1.
   H+ + NADPH + Succinic semialdehyde <-> Gamma-hydroxybutyrate + NADP+  (cytosol)

2. 3-oxoacid CoA-transferase (Succinyl-CoA: 4-hydroxybutanoate)
   Gamma-hydroxybutyrate + Succinyl-CoA <-> Succinate + 4-Hydroxybutanoyl-CoA  (cytosol)
   Genes: WP_074716262.1

3. Inositol 2-dehydrogenase, EC 1.1.1.18
   Myo-Inositol + NAD+ -> H+ + NADH + 2-Inosose  (cytosol)
   Genes: WP_074717157.1

4. 3-oxoacid CoA-transferase (Succinyl-CoA: acetoacetate), EC 2.8.3.5
   Acetoacetate + Succinyl-CoA -> Acetoacetyl-CoA + Succinate  (cytosol)
   Genes: WP_074716262.1

5. Pyruvate,phosphate dikinase., EC 2.7.9.1
   ATP + Phosphate + Pyruvate -> AMP + H+ + Phosphoenolpyruvate + Diphosphate  (cytosol)
   Genes: WP_083354438.1

6. Vinylacetyl-CoA Delta-isomerase, EC 5.3.3.3
   Vinylacetyl-CoA <-> Crotonoyl-CoA  (cytosol)

Genes: WP_074717157.1, WP_074716262.1, WP_083354438.1